Biosynthesis of amino acids - Synechococcus sp. CC9311
KEGG pathway syg01230
Organism: Synechococcus sp. CC9311 (Prokaryotes > Bacteria > Cyanobacteriota > Synechococcus)
The steps and any description are KEGG's general ones. This genome's genes are matched to them by orthology.
Class: Pathway map

This map presents a modular architecture of the biosynthesis pathways of twenty amino acids, which may be viewed as consisting of the core part and its extensions. The core part is the KEGG module for conversion of three-carbon compounds from glyceraldehyde-3P to pyruvate, together with the pathways around serine and glycine. This KEGG module is the most conserved one in the KEGG MODULE database and is found in almost all the completely sequenced genomes. The extensions are the pathways containing the reaction modules RM001, RM033, RM032, and RM002 for biosynthesis of branched-chain amino acids (left) and basic amino acids (bottom), and the pathways for biosynthesis of histidine and aromatic amino acids (top right). It is interesting to note that the so-called essential amino acids that cannot be synthesized in human and other organisms generally appear in these extensions. Furthermore, the bottom extension of basic amino acids appears to be most divergent containing multiple pathways for lysine biosynthesis and multiple gene sets for arginine biosynthesis.

## Valine/isoleucine biosynthesis, pyruvate => valine / 2-oxobutanoate => isoleucine (module M00019, complete in this genome)
Step 1: Pyruvate => (S)-2-Acetolactate. (S)-2-Acetolactate + CO2 <=> 2 Pyruvate (R00226, EC 2.2.1.6). Catalysed by acetolactate synthase I/II/III large subunit: ilvB (sync_1999); acetolactate synthase I/III small subunit: ilvN (sync_0900).
Step 2: (S)-2-Acetolactate <=> 3-Hydroxy-3-methyl-2-oxobutanoic acid (R05071, EC 1.1.1.86). Catalysed by ketol-acid reductoisomerase: ilvC (sync_0725).
Step 3: 3-Hydroxy-3-methyl-2-oxobutanoic acid => (R)-2,3-Dihydroxy-3-methylbutanoate. (R)-2,3-Dihydroxy-3-methylbutanoate + NADP+ <=> 3-Hydroxy-3-methyl-2-oxobutanoic acid + NADPH + H+ (R04440, EC 1.1.1.86). Catalysed by ketol-acid reductoisomerase: ilvC.
Alternative to steps 2-3: (S)-2-Acetolactate => (R)-2,3-Dihydroxy-3-methylbutanoate. (R)-2,3-Dihydroxy-3-methylbutanoate + NADP+ <=> (S)-2-Acetolactate + NADPH + H+ (R04439, EC 1.1.1.86). Catalysed by ketol-acid reductoisomerase: ilvC.
Step 4: (R)-2,3-Dihydroxy-3-methylbutanoate => 3-Methyl-2-oxobutanoic acid. (R)-2,3-Dihydroxy-3-methylbutanoate <=> 3-Methyl-2-oxobutanoic acid + H2O (R04441, EC 4.2.1.9). Catalysed by dihydroxy-acid dehydratase: ilvD (sync_1692).
Step 5: 3-Methyl-2-oxobutanoic acid <=> L-Valine. L-Valine + 2-Oxoglutarate <=> 3-Methyl-2-oxobutanoic acid + L-Glutamate (R01214, EC 2.6.1.42). Catalysed by branched-chain amino acid aminotransferase: ilvE (sync_1354).
Step 6: New starting compound: 2-Oxobutanoate => (S)-2-Aceto-2-hydroxybutanoate. Pyruvate + 2-Oxobutanoate <=> (S)-2-Aceto-2-hydroxybutanoate + CO2 (R08648, EC 2.2.1.6). Catalysed by acetolactate synthase I/II/III large subunit: ilvB; acetolactate synthase I/III small subunit: ilvN.
Step 7: (S)-2-Aceto-2-hydroxybutanoate <=> (R)-3-Hydroxy-3-methyl-2-oxopentanoate (R05069, EC 1.1.1.86). Catalysed by ketol-acid reductoisomerase: ilvC.
Step 8: (R)-3-Hydroxy-3-methyl-2-oxopentanoate => (R)-2,3-Dihydroxy-3-methylpentanoate. (R)-2,3-Dihydroxy-3-methylpentanoate + NADP+ <=> (R)-3-Hydroxy-3-methyl-2-oxopentanoate + NADPH + H+ (R05068, EC 1.1.1.86). Catalysed by ketol-acid reductoisomerase: ilvC.
Step 9: (R)-2,3-Dihydroxy-3-methylpentanoate => (S)-3-Methyl-2-oxopentanoic acid. (R)-2,3-Dihydroxy-3-methylpentanoate <=> (S)-3-Methyl-2-oxopentanoic acid + H2O (R05070, EC 4.2.1.9). Catalysed by dihydroxy-acid dehydratase: ilvD.
Step 10: (S)-3-Methyl-2-oxopentanoic acid <=> L-Isoleucine. L-Isoleucine + 2-Oxoglutarate <=> (S)-3-Methyl-2-oxopentanoic acid + L-Glutamate (R02199, EC 2.6.1.42). Catalysed by branched-chain amino acid aminotransferase: ilvE.

## Lysine biosynthesis, DAP aminotransferase pathway, aspartate => lysine (module M00527, complete in this genome)
Step 1: L-Aspartate => 4-Phospho-L-aspartate. ATP + L-Aspartate <=> ADP + 4-Phospho-L-aspartate (R00480, EC 2.7.2.4). Catalysed by aspartate kinase: sync_0075.
Step 2: 4-Phospho-L-aspartate => L-Aspartate 4-semialdehyde. L-Aspartate 4-semialdehyde + Orthophosphate + NADP+ <=> 4-Phospho-L-aspartate + NADPH + H+ (R02291, EC 1.2.1.11). Catalysed by aspartate-semialdehyde dehydrogenase: asd (sync_0067).
Step 3: L-Aspartate 4-semialdehyde => (2S,4S)-4-Hydroxy-2,3,4,5-tetrahydrodipicolinate. L-Aspartate 4-semialdehyde + Pyruvate <=> (2S,4S)-4-Hydroxy-2,3,4,5-tetrahydrodipicolinate + H2O (R10147, EC 4.3.3.7). Catalysed by 4-hydroxy-tetrahydrodipicolinate synthase: dapA (sync_0068).
Step 4: (2S,4S)-4-Hydroxy-2,3,4,5-tetrahydrodipicolinate => 2,3,4,5-Tetrahydrodipicolinate. 2,3,4,5-Tetrahydrodipicolinate + NAD+ + H2O <=> (2S,4S)-4-Hydroxy-2,3,4,5-tetrahydrodipicolinate + NADH + H+ (R04198, EC 1.17.1.8). Catalysed by 4-hydroxy-tetrahydrodipicolinate reductase: dapB (sync_1221). Alternatively: 2,3,4,5-Tetrahydrodipicolinate + NADP+ + H2O <=> (2S,4S)-4-Hydroxy-2,3,4,5-tetrahydrodipicolinate + NADPH + H+ (R04199, EC 1.17.1.8). Catalysed by 4-hydroxy-tetrahydrodipicolinate reductase: dapB.
Step 5: 2,3,4,5-Tetrahydrodipicolinate => LL-2,6-Diaminoheptanedioate. LL-2,6-Diaminoheptanedioate + 2-Oxoglutarate <=> 2,3,4,5-Tetrahydrodipicolinate + L-Glutamate + H2O (R07613, EC 2.6.1.83). Catalysed by LL-diaminopimelate aminotransferase: aspB (sync_0372).
Step 6: LL-2,6-Diaminoheptanedioate <=> meso-2,6-Diaminoheptanedioate (R02735, EC 5.1.1.7). Catalysed by diaminopimelate epimerase: dapF (sync_1368).
Step 7: meso-2,6-Diaminoheptanedioate => L-Lysine. meso-2,6-Diaminoheptanedioate <=> L-Lysine + CO2 (R00451, EC 4.1.1.20). Catalysed by diaminopimelate decarboxylase: lysA (sync_1029).

## Glycolysis, core module involving three-carbon compounds (module M00002, complete in this genome)
Step 1: Glycerone phosphate <=> D-Glyceraldehyde 3-phosphate. D-Glyceraldehyde 3-phosphate <=> Glycerone phosphate (R01015, EC 5.3.1.1). Catalysed by triosephosphate isomerase (TIM): tpiA (sync_1210).
Step 2: D-Glyceraldehyde 3-phosphate <=> 3-Phospho-D-glyceroyl phosphate. D-Glyceraldehyde 3-phosphate + Orthophosphate + NAD+ <=> 3-Phospho-D-glyceroyl phosphate + NADH + H+ (R01061, EC 1.2.1.12, 1.2.1.59). Catalysed by glyceraldehyde 3-phosphate dehydrogenase (phosphorylating): gap-2 (sync_0872); glyceraldehyde-3-phosphate dehydrogenase (NAD(P)+) (phosphorylating): gap-1 (sync_0029). Alternatively: D-Glyceraldehyde 3-phosphate + Orthophosphate + NADP+ <=> 3-Phospho-D-glyceroyl phosphate + NADPH + H+ (R01063, EC 1.2.1.59). Catalysed by glyceraldehyde-3-phosphate dehydrogenase (NAD(P)+) (phosphorylating): gap-1.
Step 3: 3-Phospho-D-glyceroyl phosphate <=> 3-Phospho-D-glycerate. ATP + 3-Phospho-D-glycerate <=> ADP + 3-Phospho-D-glyceroyl phosphate (R01512, EC 2.7.2.3). Catalysed by phosphoglycerate kinase: pgk (sync_2709).
Step 4: 3-Phospho-D-glycerate <=> 2-Phospho-D-glycerate. 2-Phospho-D-glycerate <=> 3-Phospho-D-glycerate (R01518, EC 5.4.2.12). Catalysed by 2,3-bisphosphoglycerate-independent phosphoglycerate mutase: gpmI (sync_2276).
Step 5: 2-Phospho-D-glycerate <=> Phosphoenolpyruvate. 2-Phospho-D-glycerate <=> Phosphoenolpyruvate + H2O (R00658, EC 4.2.1.11). Catalysed by enolase 1/2/3: eno (sync_2732).
Step 6: Phosphoenolpyruvate => Pyruvate. ATP + Pyruvate <=> ADP + Phosphoenolpyruvate (R00200, EC 2.7.1.40). Catalysed by pyruvate kinase: pyk (sync_1415).

## Threonine biosynthesis, aspartate => homoserine => threonine (module M00018, complete in this genome)
Step 1: L-Aspartate => 4-Phospho-L-aspartate. Reaction R00480 (sync_0075), as in step 1 of module M00527.
Step 2: 4-Phospho-L-aspartate => L-Aspartate 4-semialdehyde. Reaction R02291 (asd), as in step 2 of module M00527.
Step 3: L-Aspartate 4-semialdehyde => L-Homoserine. L-Homoserine + NAD+ <=> L-Aspartate 4-semialdehyde + NADH + H+ (R01773, EC 1.1.1.3). Catalysed by homoserine dehydrogenase: hom (sync_0941). Alternatively: L-Homoserine + NADP+ <=> L-Aspartate 4-semialdehyde + NADPH + H+ (R01775, EC 1.1.1.3). Catalysed by homoserine dehydrogenase: hom.
Step 4: L-Homoserine => O-Phospho-L-homoserine. ATP + L-Homoserine <=> ADP + O-Phospho-L-homoserine (R01771, EC 2.7.1.39). Catalysed by homoserine kinase: thrB (sync_1869).
Step 5: O-Phospho-L-homoserine => L-Threonine. O-Phospho-L-homoserine + H2O <=> L-Threonine + Orthophosphate (R01466, EC 4.2.3.1). Catalysed by threonine synthase: thrC (sync_2943).

## Ornithine biosynthesis, glutamate => ornithine (module M00028, complete in this genome)
Step 1: L-Glutamate => N-Acetyl-L-glutamate. Acetyl-CoA + L-Glutamate <=> CoA + N-Acetyl-L-glutamate (R00259, EC 2.3.1.1). Catalysed by glutamate N-acetyltransferase / amino-acid N-acetyltransferase: argJ (sync_2736).
Step 2: N-Acetyl-L-glutamate => N-Acetyl-L-glutamate 5-phosphate. ATP + N-Acetyl-L-glutamate <=> ADP + N-Acetyl-L-glutamate 5-phosphate (R02649, EC 2.7.2.8). Catalysed by acetylglutamate kinase: argB (sync_2029).
Step 3: N-Acetyl-L-glutamate 5-phosphate => N-Acetyl-L-glutamate 5-semialdehyde. N-Acetyl-L-glutamate 5-semialdehyde + Orthophosphate + NADP+ <=> N-Acetyl-L-glutamate 5-phosphate + NADPH + H+ (R03443, EC 1.2.1.38). Catalysed by N-acetyl-gamma-glutamyl-phosphate reductase: argC (sync_1382).
Step 4: N-Acetyl-L-glutamate 5-semialdehyde => N-Acetylornithine. N-Acetylornithine + 2-Oxoglutarate <=> N-Acetyl-L-glutamate 5-semialdehyde + L-Glutamate (R02283, EC 2.6.1.11). Catalysed by acetylornithine/N-succinyldiaminopimelate aminotransferase: sync_0744.
Step 5: N-Acetylornithine => L-Ornithine. N-Acetylornithine + L-Glutamate <=> L-Ornithine + N-Acetyl-L-glutamate (R02282, EC 2.3.1.35). Catalysed by glutamate N-acetyltransferase / amino-acid N-acetyltransferase: argJ.

## Pentose phosphate pathway, non-oxidative phase, fructose-6P => ribose-5P (module M00007, complete in this genome)
Step 1: D-Fructose 6-phosphate + D-Glyceraldehyde 3-phosphate <=> D-Erythrose 4-phosphate + D-Xylulose 5-phosphate (R01067, EC 2.2.1.1). Catalysed by transketolase: tkt (sync_0130).
Step 2: D-Erythrose 4-phosphate + D-Fructose 6-phosphate <=> Sedoheptulose 7-phosphate + D-Glyceraldehyde 3-phosphate. Sedoheptulose 7-phosphate + D-Glyceraldehyde 3-phosphate <=> D-Erythrose 4-phosphate + D-Fructose 6-phosphate (R08575, EC 2.2.1.2). Catalysed by transaldolase: tal (sync_2008), sync_2287.
Step 3: Sedoheptulose 7-phosphate + D-Glyceraldehyde 3-phosphate <=> D-Ribose 5-phosphate + D-Xylulose 5-phosphate (R01641, EC 2.2.1.1). Catalysed by transketolase: tkt.
Step 4: D-Xylulose 5-phosphate <=> D-Ribulose 5-phosphate. D-Ribulose 5-phosphate <=> D-Xylulose 5-phosphate (R01529, EC 5.1.3.1). Catalysed by ribulose-phosphate 3-epimerase: rpe-1 (sync_1683), rpe-2 (sync_1684).
Step 5: D-Ribulose 5-phosphate <=> D-Ribose 5-phosphate. D-Ribose 5-phosphate <=> D-Ribulose 5-phosphate (R01056, EC 5.3.1.6). Catalysed by ribose 5-phosphate isomerase A: rpiA (sync_2363).

## Citrate cycle, first carbon oxidation, oxaloacetate => 2-oxoglutarate (module M00010, complete in this genome)
Step 1: Oxaloacetate + Acetyl-CoA => Citrate. Citrate + CoA <=> Acetyl-CoA + H2O + Oxaloacetate (R00351, EC 2.3.3.1, 2.3.3.5). Catalysed by citrate synthase: citZ (sync_2626).
Step 2: Citrate => Isocitrate. Citrate <=> cis-Aconitate + H2O (R01325, EC 4.2.1.3). Catalysed by aconitate hydratase 2 / 2-methylisocitrate dehydratase: acnB (sync_2910). Then: Isocitrate <=> cis-Aconitate + H2O (R01900, EC 4.2.1.3). Catalysed by aconitate hydratase 2 / 2-methylisocitrate dehydratase: acnB. Alternatively: Citrate <=> Isocitrate (R01324, EC 4.2.1.3). Catalysed by aconitate hydratase 2 / 2-methylisocitrate dehydratase: acnB.
Step 3: Isocitrate => 2-Oxoglutarate. Isocitrate + NADP+ <=> Oxalosuccinate + NADPH + H+ (R01899, EC 1.1.1.42). Catalysed by isocitrate dehydrogenase: icd (sync_0214). Then: Oxalosuccinate <=> 2-Oxoglutarate + CO2 (R00268, EC 1.1.1.42). Catalysed by isocitrate dehydrogenase: icd. Alternatively: Isocitrate + NADP+ <=> 2-Oxoglutarate + CO2 + NADPH + H+ (R00267, EC 1.1.1.42). Catalysed by isocitrate dehydrogenase: icd.

## Proline biosynthesis, glutamate => proline (module M00015, complete in this genome)
Step 1: L-Glutamate => L-Glutamyl 5-phosphate. ATP + L-Glutamate <=> ADP + L-Glutamyl 5-phosphate (R00239, EC 2.7.2.11). Catalysed by glutamate 5-kinase: proB (sync_1714).
Step 2: L-Glutamyl 5-phosphate => L-Glutamate 5-semialdehyde. L-Glutamate 5-semialdehyde + Orthophosphate + NADP+ <=> L-Glutamyl 5-phosphate + NADPH + H+ (R03313, EC 1.2.1.41). Catalysed by glutamate-5-semialdehyde dehydrogenase: proA (sync_1878).
Step 3: L-Glutamate 5-semialdehyde => (S)-1-Pyrroline-5-carboxylate. L-Glutamate 5-semialdehyde <=> (S)-1-Pyrroline-5-carboxylate + H2O (R03314). Non-enzymatic.
Step 4: (S)-1-Pyrroline-5-carboxylate => L-Proline. L-Proline + NADP+ <=> (S)-1-Pyrroline-5-carboxylate + NADPH + H+ (R01251, EC 1.5.1.2). Catalysed by pyrroline-5-carboxylate reductase: proC (sync_0601).

## Arginine biosynthesis, ornithine => arginine (module M00844, complete in this genome)
Step 1: Carbamoyl phosphate + L-Ornithine => L-Citrulline. Carbamoyl phosphate + L-Ornithine <=> Orthophosphate + L-Citrulline (R01398, EC 2.1.3.3). Catalysed by ornithine carbamoyltransferase: argF (sync_0826).
Step 2: L-Citrulline + L-Aspartate => N-(L-Arginino)succinate. ATP + L-Citrulline + L-Aspartate <=> AMP + Diphosphate + N-(L-Arginino)succinate (R01954, EC 6.3.4.5). Catalysed by argininosuccinate synthase: argG (sync_2928).
Step 3: N-(L-Arginino)succinate => L-Arginine + Fumarate. N-(L-Arginino)succinate <=> Fumarate + L-Arginine (R01086, EC 4.3.2.1). Catalysed by argininosuccinate lyase: argH (sync_0013).

## Cysteine biosynthesis, serine => cysteine (module M00021, complete in this genome)
Step 1: L-Serine => O-Acetyl-L-serine. L-Serine + Acetyl-CoA <=> O-Acetyl-L-serine + CoA (R00586, EC 2.3.1.30). Catalysed by serine O-acetyltransferase: cysE (sync_0087).
Step 2: O-Acetyl-L-serine + Hydrogen sulfide => L-Cysteine. O-Acetyl-L-serine + Hydrogen sulfide <=> L-Cysteine + Acetate (R00897, EC 2.5.1.47). Catalysed by cysteine synthase: cysK-1 (sync_0620), cysK-2 (sync_2577).

## Methionine biosynthesis, aspartate => homoserine => methionine (module M00017, partly present)
Step 1: L-Aspartate => 4-Phospho-L-aspartate. Reaction R00480 (sync_0075), as in step 1 of module M00527.
Step 2: 4-Phospho-L-aspartate => L-Aspartate 4-semialdehyde. Reaction R02291 (asd), as in step 2 of module M00527.
Step 3: L-Aspartate 4-semialdehyde => L-Homoserine. Reaction R01773 (hom), as in step 3 of module M00018. Alternatively: Reaction R01775 (hom), as in step 3 of module M00018.
Step 4: L-Homoserine => O-Succinyl-L-homoserine. Succinyl-CoA + L-Homoserine <=> CoA + O-Succinyl-L-homoserine (R01777, EC 2.3.1.46). Catalysed by homoserine O-succinyltransferase/O-acetyltransferase: metA (sync_1181).
Step 5: O-Succinyl-L-homoserine => L-Cystathionine. O-Succinyl-L-homoserine + L-Cysteine <=> L-Cystathionine + Succinate (R03260, EC 2.5.1.48). Catalysed by cystathionine gamma-synthase: sync_0622.
Step 6: From the product of step 3: L-Homoserine => O-Phospho-L-homoserine. Reaction R01771 (thrB), as in step 4 of module M00018.
Step 7: O-Phospho-L-homoserine => L-Cystathionine. Reaction R13363. No gene is listed for this step.
Step 8: L-Cystathionine => L-Homocysteine. Reaction R01286. No gene is listed for this step.
Step 9: L-Homocysteine => L-Methionine. 5-Methyltetrahydrofolate + L-Homocysteine <=> Tetrahydrofolate + L-Methionine (R00946, EC 2.1.1.13). Catalysed by 5-methyltetrahydrofolate--homocysteine methyltransferase: metH (sync_1353).

## Histidine biosynthesis, PRPP => histidine (module M00026, partly present)
Step 1: 5-Phospho-alpha-D-ribose 1-diphosphate => 1-(5-Phospho-D-ribosyl)-ATP. 1-(5-Phospho-D-ribosyl)-ATP + Diphosphate <=> ATP + 5-Phospho-alpha-D-ribose 1-diphosphate (R01071, EC 2.4.2.17). Catalysed by ATP phosphoribosyltransferase: hisG (sync_1940); ATP phosphoribosyltransferase regulatory subunit: hisZ (sync_1396).
Step 2: 1-(5-Phospho-D-ribosyl)-ATP => Phosphoribosyl-AMP. 1-(5-Phospho-D-ribosyl)-ATP + H2O <=> Phosphoribosyl-AMP + Diphosphate (R04035, EC 3.6.1.31). Catalysed by phosphoribosyl-AMP cyclohydrolase / phosphoribosyl-ATP pyrophosphohydrolase: hisIE (sync_1899).
Step 3: Phosphoribosyl-AMP => 5-(5-Phospho-D-ribosylaminoformimino)-1-(5-phosphoribosyl)-imidazole-4-carboxamide. Phosphoribosyl-AMP + H2O <=> 5-(5-Phospho-D-ribosylaminoformimino)-1-(5-phosphoribosyl)-imidazole-4-carboxamide (R04037, EC 3.5.4.19). Catalysed by phosphoribosyl-AMP cyclohydrolase / phosphoribosyl-ATP pyrophosphohydrolase: hisIE.
Step 4: 5-(5-Phospho-D-ribosylaminoformimino)-1-(5-phosphoribosyl)-imidazole-4-carboxamide <=> N-(5'-Phospho-D-1'-ribulosylformimino)-5-amino-1-(5''-phospho-D-ribosyl)-4-imidazolecarboxamide (R04640, EC 5.3.1.16). Catalysed by phosphoribosylformimino-5-aminoimidazole carboxamide ribotide isomerase: hisA (sync_1723).
Step 5: N-(5'-Phospho-D-1'-ribulosylformimino)-5-amino-1-(5''-phospho-D-ribosyl)-4-imidazolecarboxamide => D-erythro-1-(Imidazol-4-yl)glycerol 3-phosphate. N-(5'-Phospho-D-1'-ribulosylformimino)-5-amino-1-(5''-phospho-D-ribosyl)-4-imidazolecarboxamide + L-Glutamine <=> D-erythro-1-(Imidazol-4-yl)glycerol 3-phosphate + 1-(5'-Phosphoribosyl)-5-amino-4-imidazolecarboxamide + L-Glutamate (R04558, EC 4.3.2.10). Catalysed by imidazole glycerol-phosphate synthase subunit HisF: sync_0176, hisF (sync_0698); imidazole glycerol-phosphate synthase subunit HisH: hisH-1 (sync_0172), hisH-2 (sync_0969).
Step 6: D-erythro-1-(Imidazol-4-yl)glycerol 3-phosphate => 3-(Imidazol-4-yl)-2-oxopropyl phosphate. D-erythro-1-(Imidazol-4-yl)glycerol 3-phosphate <=> 3-(Imidazol-4-yl)-2-oxopropyl phosphate + H2O (R03457, EC 4.2.1.19). Catalysed by imidazoleglycerol-phosphate dehydratase: hisB (sync_0260).
Step 7: 3-(Imidazol-4-yl)-2-oxopropyl phosphate => L-Histidinol phosphate. L-Histidinol phosphate + 2-Oxoglutarate <=> 3-(Imidazol-4-yl)-2-oxopropyl phosphate + L-Glutamate (R03243, EC 2.6.1.9). Catalysed by histidinol-phosphate aminotransferase: hisC (sync_2666).
Step 8: L-Histidinol phosphate => L-Histidinol. Reaction R03013. No gene is listed for this step.
Step 9: L-Histidinol => L-Histidinal. L-Histidinol + NAD+ <=> L-Histidinal + NADH + H+ (R03012, EC 1.1.1.23). Catalysed by histidinol dehydrogenase: hisD (sync_2362).
Step 10: L-Histidinal => L-Histidine. L-Histidinal + H2O + NAD+ <=> L-Histidine + NADH + H+ (R01163, EC 1.1.1.23). Catalysed by histidinol dehydrogenase: hisD.

## Shikimate pathway, phosphoenolpyruvate + erythrose-4P => chorismate (module M00022, partly present)
Step 1: Phosphoenolpyruvate + D-Erythrose 4-phosphate => 2-Dehydro-3-deoxy-D-arabino-heptonate 7-phosphate. Phosphoenolpyruvate + D-Erythrose 4-phosphate + H2O <=> 2-Dehydro-3-deoxy-D-arabino-heptonate 7-phosphate + Orthophosphate (R01826, EC 2.5.1.54). Catalysed by 3-deoxy-7-phosphoheptulonate synthase: sync_2909.
Step 2: 2-Dehydro-3-deoxy-D-arabino-heptonate 7-phosphate => 3-Dehydroquinate. 2-Dehydro-3-deoxy-D-arabino-heptonate 7-phosphate <=> 3-Dehydroquinate + Orthophosphate (R03083, EC 4.2.3.4). Catalysed by 3-dehydroquinate synthase: aroB (sync_1430).
Step 3: 3-Dehydroquinate => 3-Dehydroshikimate. 3-Dehydroquinate <=> 3-Dehydroshikimate + H2O (R03084, EC 4.2.1.10). Catalysed by 3-dehydroquinate dehydratase II: aroQ (sync_0578).
Step 4: 3-Dehydroshikimate => Shikimate. Reaction R02413. No gene is listed for this step.
Step 5: Shikimate => Shikimate 3-phosphate. ATP + Shikimate <=> ADP + Shikimate 3-phosphate (R02412, EC 2.7.1.71). Catalysed by shikimate kinase: aroK (sync_2557).
Step 6: Shikimate 3-phosphate => 5-O-(1-Carboxyvinyl)-3-phosphoshikimate. Phosphoenolpyruvate + Shikimate 3-phosphate <=> Orthophosphate + 5-O-(1-Carboxyvinyl)-3-phosphoshikimate (R03460, EC 2.5.1.19). Catalysed by 3-phosphoshikimate 1-carboxyvinyltransferase: aroA (sync_1537).
Step 7: 5-O-(1-Carboxyvinyl)-3-phosphoshikimate => Chorismate. 5-O-(1-Carboxyvinyl)-3-phosphoshikimate <=> Chorismate + Orthophosphate (R01714, EC 4.2.3.5). Catalysed by chorismate synthase: aroC (sync_0358).

## Tryptophan biosynthesis, chorismate => tryptophan (module M00023, partly present)
Step 1: Chorismate => Anthranilate. Chorismate + Ammonia <=> Anthranilate + Pyruvate + H2O (R00985, EC 4.1.3.27). Catalysed by anthranilate synthase component I: sync_0462. Alternatively: Chorismate + L-Glutamine <=> Anthranilate + Pyruvate + L-Glutamate (R00986, EC 4.1.3.27). Catalysed by anthranilate synthase component I: sync_0462.
Step 2: Anthranilate => N-(5-Phospho-D-ribosyl)anthranilate. N-(5-Phospho-D-ribosyl)anthranilate + Diphosphate <=> Anthranilate + 5-Phospho-alpha-D-ribose 1-diphosphate (R01073, EC 2.4.2.18). Catalysed by anthranilate phosphoribosyltransferase: trpD (sync_1637).
Step 3: N-(5-Phospho-D-ribosyl)anthranilate <=> 1-(2-Carboxyphenylamino)-1-deoxy-D-ribulose 5-phosphate (R03509, EC 5.3.1.24). Catalysed by phosphoribosylanthranilate isomerase: trpF (sync_1984).
Step 4: 1-(2-Carboxyphenylamino)-1-deoxy-D-ribulose 5-phosphate => Indoleglycerol phosphate. 1-(2-Carboxyphenylamino)-1-deoxy-D-ribulose 5-phosphate <=> Indoleglycerol phosphate + CO2 + H2O (R03508, EC 4.1.1.48). Catalysed by indole-3-glycerol phosphate synthase: trpC (sync_0751).
Step 5: Indoleglycerol phosphate => L-Tryptophan. L-Serine + Indoleglycerol phosphate <=> L-Tryptophan + D-Glyceraldehyde 3-phosphate + H2O (R02722, EC 4.2.1.20). Catalysed by tryptophan synthase alpha chain: trpA (sync_1910); tryptophan synthase beta chain: trpB (sync_2633).

## Phenylalanine biosynthesis, chorismate => phenylpyruvate => phenylalanine (module M00024, partly present)
Step 1: Chorismate <=> Prephenate (R01715, EC 5.4.99.5). Catalysed by chorismate mutase: aroH (sync_2100).
Step 2: Prephenate => Phenylpyruvate. Prephenate <=> Phenylpyruvate + H2O + CO2 (R01373, EC 4.2.1.51). Catalysed by prephenate dehydratase: sync_0377.
Step 3: Phenylpyruvate => L-Phenylalanine. L-Phenylalanine + 2-Oxoglutarate <=> Phenylpyruvate + L-Glutamate (R00694, EC 2.6.1.1, 2.6.1.9). Catalysed by aspartate aminotransferase: aspC (sync_1671); histidinol-phosphate aminotransferase: hisC.

## Isoleucine biosynthesis, pyruvate => 2-oxobutanoate (module M00535, partly present)
Step 1: Pyruvate => (R)-2-Methylmalate. Reaction R07399. No gene is listed for this step.
Step 2: (R)-2-Methylmalate => 2-Methylmaleate. (R)-2-Methylmalate <=> 2-Methylmaleate + H2O (R03896, EC 4.2.1.35). Catalysed by 3-isopropylmalate/(R)-2-methylmalate dehydratase large subunit: leuC (sync_0303); 3-isopropylmalate/(R)-2-methylmalate dehydratase small subunit: leuD (sync_0304).
Step 3: 2-Methylmaleate => D-erythro-3-Methylmalate. 2-Methylmaleate + H2O <=> D-erythro-3-Methylmalate (R03898, EC 4.2.1.35). Catalysed by 3-isopropylmalate/(R)-2-methylmalate dehydratase large subunit: leuC; 3-isopropylmalate/(R)-2-methylmalate dehydratase small subunit: leuD.
Step 4: D-erythro-3-Methylmalate => 2-Oxobutanoate. 2-Oxobutanoate + CO2 + NADH + H+ <=> D-erythro-3-Methylmalate + NAD+ (R00994, EC 1.1.1.85). Catalysed by 3-isopropylmalate dehydrogenase: leuB (sync_1712).

## Further reactions
N-Succinyl-2-L-amino-6-oxoheptanedioate => N-Succinyl-LL-2,6-diaminoheptanedioate. N-Succinyl-LL-2,6-diaminoheptanedioate + 2-Oxoglutarate <=> N-Succinyl-2-L-amino-6-oxoheptanedioate + L-Glutamate (R04475, EC 2.6.1.17). Catalysed by acetylornithine/N-succinyldiaminopimelate aminotransferase: sync_0744.
L-Threonine => 2-Oxobutanoate. L-Threonine <=> 2-Oxobutanoate + Ammonia (R00996, EC 4.3.1.19). Catalysed by threonine dehydratase: ilvA (sync_1411).
L-Methionine => S-Adenosyl-L-methionine. Orthophosphate + Diphosphate + S-Adenosyl-L-methionine <=> ATP + L-Methionine + H2O (R00177, EC 2.5.1.6). Catalysed by S-adenosylmethionine synthetase: metK (sync_0529).
L-Cystathionine => L-Cysteine. L-Cystathionine + H2O <=> L-Cysteine + Ammonia + 2-Oxobutanoate (R01001, EC 4.4.1.1). Catalysed by cystathionine gamma-lyase: metB (sync_0623).
D-Fructose 1,6-bisphosphate <=> D-Glyceraldehyde 3-phosphate. D-Fructose 1,6-bisphosphate <=> Glycerone phosphate + D-Glyceraldehyde 3-phosphate (R01068, EC 4.1.2.13). Catalysed by fructose-bisphosphate aldolase, class I: sync_1704; fructose-bisphosphate aldolase, class II: fba (sync_1703).
3-Phospho-D-glycerate <=> 3-Phosphonooxypyruvate. 3-Phospho-D-glycerate + NAD+ <=> 3-Phosphonooxypyruvate + NADH + H+ (R01513, EC 1.1.1.95). Catalysed by D-3-phosphoglycerate dehydrogenase / 2-oxoglutarate reductase: serA (sync_2256).
3-(4-Hydroxyphenyl)pyruvate => L-Tyrosine. L-Tyrosine + 2-Oxoglutarate <=> 3-(4-Hydroxyphenyl)pyruvate + L-Glutamate (R00734, EC 2.6.1.1, 2.6.1.9). Catalysed by aspartate aminotransferase: aspC; histidinol-phosphate aminotransferase: hisC.
L-Arogenate => L-Phenylalanine. L-Arogenate <=> L-Phenylalanine + H2O + CO2 (R00691, EC 4.2.1.51). Catalysed by prephenate dehydratase: sync_0377.
D-Ribose 5-phosphate => 5-Phospho-alpha-D-ribose 1-diphosphate. ATP + D-Ribose 5-phosphate <=> AMP + 5-Phospho-alpha-D-ribose 1-diphosphate (R01049, EC 2.7.6.1). Catalysed by ribose-phosphate pyrophosphokinase: prs (sync_1011).
3-Methyl-2-oxobutanoic acid => alpha-Isopropylmalate. alpha-Isopropylmalate + CoA <=> Acetyl-CoA + 3-Methyl-2-oxobutanoic acid + H2O (R01213, EC 2.3.3.13). Catalysed by 2-isopropylmalate synthase: leuA (sync_0976).
alpha-Isopropylmalate => (2R,3S)-3-Isopropylmalate. (2R,3S)-3-Isopropylmalate <=> alpha-Isopropylmalate (R10170, EC 4.2.1.33). Catalysed by 3-isopropylmalate/(R)-2-methylmalate dehydratase large subunit: leuC; 3-isopropylmalate/(R)-2-methylmalate dehydratase small subunit: leuD.
(2R,3S)-3-Isopropylmalate => 4-Methyl-2-oxopentanoate. (2R,3S)-3-Isopropylmalate + NAD+ <=> 4-Methyl-2-oxopentanoate + CO2 + NADH + H+ (R10052, EC 1.1.1.85). Catalysed by 3-isopropylmalate dehydrogenase: leuB.
L-Aspartate <=> Oxaloacetate. L-Aspartate + 2-Oxoglutarate <=> Oxaloacetate + L-Glutamate (R00355, EC 2.6.1.1). Catalysed by aspartate aminotransferase: aspC.
L-Aspartate => L-Asparagine. ATP + L-Aspartate + L-Glutamine + H2O <=> AMP + Diphosphate + L-Asparagine + L-Glutamate (R00578, EC 6.3.5.4). Catalysed by asparagine synthase (glutamine-hydrolysing): asnB (sync_0178).
L-Glutamate => L-Glutamine. ATP + L-Glutamate + Ammonia <=> ADP + Orthophosphate + L-Glutamine (R00253, EC 6.3.1.2). Catalysed by glutamine synthetase: sync_0105, sync_1253, glnA (sync_1569).
Glycine <=> L-Serine. 5,10-Methylenetetrahydrofolate + Glycine + H2O <=> Tetrahydrofolate + L-Serine (R00945, EC 2.1.2.1). Catalysed by glycine hydroxymethyltransferase: glyA (sync_0300).
L-Serine => Pyruvate. L-Serine <=> Pyruvate + Ammonia (R00220, EC 4.3.1.19). Catalysed by threonine dehydratase: ilvA.
(S)-1-Pyrroline-5-carboxylate => L-Proline. L-Proline + NAD+ <=> (S)-1-Pyrroline-5-carboxylate + NADH + H+ (R01248, EC 1.5.1.2). Catalysed by pyrroline-5-carboxylate reductase: proC.
O-Phospho-L-serine => L-Cysteine. O-Phospho-L-serine + Hydrogen sulfide <=> L-Cysteine + Orthophosphate (R07274, EC 2.5.1.47). Catalysed by cysteine synthase: cysK-1, cysK-2.
L-Histidinol => L-Histidine. L-Histidinol + 2 NAD+ + H2O <=> L-Histidine + 2 NADH + 2 H+ (R01158, EC 1.1.1.23). Catalysed by histidinol dehydrogenase: hisD.
L-Leucine <=> 4-Methyl-2-oxopentanoate. L-Leucine + 2-Oxoglutarate <=> 4-Methyl-2-oxopentanoate + L-Glutamate (R01090, EC 2.6.1.42). Catalysed by branched-chain amino acid aminotransferase: ilvE.

## Modules complete in this genome
Lysine biosynthesis, DAP aminotransferase pathway, aspartate => lysine (M00527)
Valine/isoleucine biosynthesis, pyruvate => valine / 2-oxobutanoate => isoleucine (M00019)
Cysteine biosynthesis, serine => cysteine (M00021)
Ornithine biosynthesis, glutamate => ornithine (M00028)
Citrate cycle, first carbon oxidation, oxaloacetate => 2-oxoglutarate (M00010)
Glycolysis, core module involving three-carbon compounds (M00002)
PRPP biosynthesis, ribose-5P => PRPP (M00005)
Pentose phosphate pathway, non-oxidative phase, fructose-6P => ribose-5P (M00007)
Proline biosynthesis, glutamate => proline (M00015)
Threonine biosynthesis, aspartate => homoserine => threonine (M00018)
Isoleucine biosynthesis, threonine => 2-oxobutanoate => isoleucine (M00570)
Leucine biosynthesis, 2-oxoisovalerate => 2-oxoisocaproate (M00432)
Arginine biosynthesis, ornithine => arginine (M00844)
